Heparan sulfate degradation in an organism or community that the file does not name
Subsystem of eciCHO3595_unblocked (LewisLabUCSD/iCHO3K), a genome-scale metabolic model of an organism or community that the file does not name. It holds 27 reactions and 8 genes.
The model file names no subsystems; reactions are grouped by the subsystem or pathway that their identifiers have in BiGG, VMH, KEGG or MetaCyc, so a group may be only a fragment of its pathway.

reaction | equation | compartment | EC | gene rule | PMID
HSPASEly: heparan sulfate proteoglycan protease, lysosome (endosome) | h2o + heparan sulfate proteoglycan -> protein-linked serine residue (glycosaminoglycan attachment site) + heparan sulfate, free chain | lysosome | - | - | -
S6TASE1ly: N-acetylglucosamine-6-sulfatase, lysosomal | h2o + heparan sulfate, free chain <-> H+ + sulfate + heparan sulfate, degradation product 1 | lysosome | - | G_100770659 | -
HS1ly: heparan-N-sulfatase, lysosomal | h2o + heparan sulfate, degradation product 1 -> H+ + sulfate + heparan sulfate, degradation product 2 | lysosome | - | G_100755391 | -
HSAT1ly: heparan-glucosaminide N-acetyltransferase, lysosomal | acetyl-coa [cytosol] + heparan sulfate, degradation product 2 [lysosome] -> CoA [cytosol] + H+ [lysosome] + heparan sulfate, degradation product 3 [lysosome] | several | - | G_100752593 | -
GLCNACASE1ly: alpha-N-acetylglucosaminidase, lysosomal | h2o + heparan sulfate, degradation product 3 -> n-acetyl-d-glucosamine + heparan sulfate, degradation product 4 | lysosome | - | G_100757611 | -
IDOAASE1ly: alpha-L-iduronidase, lysosomal | h2o + heparan sulfate, degradation product 4 -> l-iduronate + heparan sulfate, degradation product 5 | lysosome | - | G_100767663 | -
S6TASE2ly: N-acetylglucosamine-6-sulfatase, lysosomal | h2o + heparan sulfate, degradation product 5 <-> H+ + sulfate + heparan sulfate, degradation product 6 | lysosome | - | G_100770659 | -
HS2ly: heparan-N-sulfatase, lysosomal | h2o + heparan sulfate, degradation product 6 -> H+ + sulfate + heparan sulfate, degradation product 7 | lysosome | - | G_100755391 | -
HSAT2ly: heparan-glucosaminide N-acetyltransferase, lysosomal | acetyl-coa [cytosol] + heparan sulfate, degradation product 7 [lysosome] -> CoA [cytosol] + H+ [lysosome] + heparan sulfate, degradation product 8 [lysosome] | several | - | G_100752593 | -
GLCNACASE2ly: alpha-N-acetylglucosaminidase, lysosomal | h2o + heparan sulfate, degradation product 8 -> n-acetyl-d-glucosamine + heparan sulfate, degradation product 9 | lysosome | - | G_100757611 | -
GLCAASE1ly: beta-glucuronidase, lysosomal | h2o + heparan sulfate, degradation product 9 -> d-glucuronate + heparan sulfate, degradation product 10 | lysosome | - | G_100755610 or G_100757362 | -
S3TASE1ly: N-acetylglucosamine-3-sulfatase, lysosomal | h2o + heparan sulfate, degradation product 10 <-> H+ + sulfate + heparan sulfate, degradation product 11 | lysosome | - | - | -
S6TASE3ly: N-acetylglucosamine-6-sulfatase, lysosomal | h2o + heparan sulfate, degradation product 11 <-> H+ + sulfate + heparan sulfate, degradation product 12 | lysosome | - | G_100770659 | -
HS3ly: heparan-N-sulfatase, lysosomal | h2o + heparan sulfate, degradation product 12 -> H+ + sulfate + heparan sulfate, degradation product 13 | lysosome | - | G_100755391 | -
HSAT3ly: heparan-glucosaminide N-acetyltransferase, lysosomal | acetyl-coa [cytosol] + heparan sulfate, degradation product 13 [lysosome] -> CoA [cytosol] + H+ [lysosome] + heparan sulfate, degradation product 14 [lysosome] | several | - | G_100752593 | -
GLCNACASE3ly: alpha-N-acetylglucosaminidase, lysosomal | h2o + heparan sulfate, degradation product 14 -> n-acetyl-d-glucosamine + heparan sulfate, degradation product 15 | lysosome | - | G_100757611 | -
S2TASE1ly: iduronate-2-sulfatase, lysosomal | h2o + heparan sulfate, degradation product 15 -> H+ + sulfate + heparan sulfate, degradation product 16 | lysosome | - | G_100763345 | -
IDOAASE2ly: alpha-L-iduronidase, lysosomal | h2o + heparan sulfate, degradation product 16 -> l-iduronate + heparan sulfate, degradation product 17 | lysosome | - | G_100767663 | -
S3TASE2ly: N-acetylglucosamine-3-sulfatase, lysosomal | h2o + heparan sulfate, degradation product 17 <-> H+ + sulfate + heparan sulfate, degradation product 18 | lysosome | - | - | -
HS4ly: heparan-N-sulfatase, lysosomal | h2o + heparan sulfate, degradation product 18 -> H+ + sulfate + heparan sulfate, degradation product 19 | lysosome | - | G_100755391 | -
HSAT4ly: heparan-glucosaminide N-acetyltransferase, lysosomal | acetyl-coa [cytosol] + heparan sulfate, degradation product 19 [lysosome] -> CoA [cytosol] + H+ [lysosome] + heparan sulfate, degradation product 20 [lysosome] | several | - | G_100752593 | -
GLCNACASE4ly: alpha-N-acetylglucosaminidase, lysosomal | h2o + heparan sulfate, degradation product 20 -> n-acetyl-d-glucosamine + heparan sulfate, degradation product 21 | lysosome | - | G_100757611 | -
S2TASE2ly: iduronate-2-sulfatase, lysosomal | h2o + heparan sulfate, degradation product 21 -> H+ + sulfate + heparan sulfate, degradation product 22 | lysosome | - | G_100763345 | -
IDOAASE3ly: alpha-L-iduronidase, lysosomal | h2o + heparan sulfate, degradation product 22 -> l-iduronate + heparan sulfate, degradation product 23 | lysosome | - | G_100767663 | -
S3TASE3ly: N-acetylglucosamine-3-sulfatase, lysosomal | h2o + heparan sulfate, degradation product 23 <-> H+ + sulfate + heparan sulfate, degradation product 24 | lysosome | - | - | -
GLCNACASE5ly: alpha-N-acetylglucosaminidase, lysosomal | h2o + heparan sulfate, degradation product 24 -> n-acetyl-d-glucosamine + heparan sulfate, degradation product 25 | lysosome | - | G_100757611 | -
LINKDEG1ly: degradation of proteoglycan linkage region, lysosomal | 3 h2o + heparan sulfate, degradation product 25 -> 2 d-galactose + d-glucuronate + aldehydo-d-xylose | lysosome | - | - | -

Genes: G_100755610, G_100757362, G_100757611, G_100755391, G_100752593, G_100767663, G_100763345, G_100770659